Metabolic pathways - Corynebacterium sp. SCR221107 (part 3 of 6)
KEGG pathway cors01100
Organism: Corynebacterium sp. SCR221107 (Prokaryotes > Bacteria > Actinomycetota > Corynebacterium)
The steps and any description are KEGG's general ones. This genome's genes are matched to them by orthology.

Lipoic acid biosynthesis, plants and bacteria, octanoyl-ACP => dihydrolipoyl-E2/H (module M00881, complete in this genome):
1) Octanoyl-[acp] <=> [Lipoyl-carrier protein E2]-N6-octanoyl-L-lysine. Octanoyl-[acp] + Lipoyl-carrier protein E2 <=> [Lipoyl-carrier protein E2]-N6-octanoyl-L-lysine + Acyl-carrier protein (R12427, EC 2.3.1.181). Catalysed by lipoyl(octanoyl) transferase: lipB (PAB09_09085).
2) [Lipoyl-carrier protein E2]-N6-octanoyl-L-lysine <=> Enzyme N6-(dihydrolipoyl)lysine. [Lipoyl-carrier protein E2]-N6-octanoyl-L-lysine + [Fe-S] cluster scaffold protein carrying a [4Fe-4S]2+ cluster + 2 S-Adenosyl-L-methionine + 2 Reduced [2Fe-2S] ferredoxin + 8 H+ <=> Enzyme N6-(dihydrolipoyl)lysine + [Fe-S] cluster scaffold protein + 2 Hydrogen sulfide + 4 Fe2+ + 2 L-Methionine + 2 5'-Deoxyadenosine + 2 Oxidized [2Fe-2S] ferredoxin (R12423, EC 2.8.1.8). Catalysed by lipoyl synthase: lipA (PAB09_09090).
3) From the substrate of step 1: Octanoyl-[acp] <=> [Glycine cleavage system H]-N6-octanoyl-L-lysine. Octanoyl-[acp] + Glycine cleavage system H <=> [Glycine cleavage system H]-N6-octanoyl-L-lysine + Acyl-carrier protein (R12428, EC 2.3.1.181). Catalysed by lipoyl(octanoyl) transferase: lipB.
4) [Glycine cleavage system H]-N6-octanoyl-L-lysine <=> Dihydrolipoylprotein. [Glycine cleavage system H]-N6-octanoyl-L-lysine + [Fe-S] cluster scaffold protein carrying a [4Fe-4S]2+ cluster + 2 S-Adenosyl-L-methionine + 2 Reduced [2Fe-2S] ferredoxin + 8 H+ <=> Dihydrolipoylprotein + [Fe-S] cluster scaffold protein + 2 Hydrogen sulfide + 4 Fe2+ + 2 L-Methionine + 2 5'-Deoxyadenosine + 2 Oxidized [2Fe-2S] ferredoxin (R12424, EC 2.8.1.8). Catalysed by lipoyl synthase: lipA.

Serine biosynthesis, glycerate-3P => serine (module M00020, complete in this genome):
1) 3-Phospho-D-glycerate <=> 3-Phosphonooxypyruvate. 3-Phospho-D-glycerate + NAD+ <=> 3-Phosphonooxypyruvate + NADH + H+ (R01513, EC 1.1.1.95). Catalysed by D-3-phosphoglycerate dehydrogenase / 2-oxoglutarate reductase: serA (PAB09_06060).
2) 3-Phosphonooxypyruvate <=> O-Phospho-L-serine. O-Phospho-L-serine + 2-Oxoglutarate <=> 3-Phosphonooxypyruvate + L-Glutamate (R04173, EC 2.6.1.52). Catalysed by phosphoserine aminotransferase: serC (PAB09_04210).
3) O-Phospho-L-serine <=> L-Serine. O-Phospho-L-serine + H2O <=> L-Serine + Orthophosphate (R00582, EC 3.1.3.3). Catalysed by phosphoserine phosphatase: serB (PAB09_10410).

C10-C20 isoprenoid biosynthesis, bacteria (module M00364, complete in this genome):
1) Dimethylallyl diphosphate + Isopentenyl diphosphate <=> Geranyl diphosphate. Dimethylallyl diphosphate + Isopentenyl diphosphate <=> Diphosphate + Geranyl diphosphate (R01658, EC 2.5.1.1). Catalysed by geranylgeranyl diphosphate synthase, type I: PAB09_08925.
2) Geranyl diphosphate + Isopentenyl diphosphate <=> trans,trans-Farnesyl diphosphate. Geranyl diphosphate + Isopentenyl diphosphate <=> Diphosphate + trans,trans-Farnesyl diphosphate (R02003, EC 2.5.1.10). Catalysed by geranylgeranyl diphosphate synthase, type I: PAB09_08925.
3) trans,trans-Farnesyl diphosphate + Isopentenyl diphosphate <=> Geranylgeranyl diphosphate. trans,trans-Farnesyl diphosphate + Isopentenyl diphosphate <=> Diphosphate + Geranylgeranyl diphosphate (R02061, EC 2.5.1.29). Catalysed by geranylgeranyl diphosphate synthase, type I: PAB09_08925.

Proline biosynthesis, glutamate => proline (module M00015, complete in this genome):
1) L-Glutamate <=> L-Glutamyl 5-phosphate. ATP + L-Glutamate <=> ADP + L-Glutamyl 5-phosphate (R00239, EC 2.7.2.11). Catalysed by glutamate 5-kinase: proB (PAB09_09845).
2) L-Glutamyl 5-phosphate <=> L-Glutamate 5-semialdehyde. L-Glutamate 5-semialdehyde + Orthophosphate + NADP+ <=> L-Glutamyl 5-phosphate + NADPH + H+ (R03313, EC 1.2.1.41). Catalysed by glutamate-5-semialdehyde dehydrogenase: PAB09_09840.
3) L-Glutamate 5-semialdehyde <=> (S)-1-Pyrroline-5-carboxylate. L-Glutamate 5-semialdehyde <=> (S)-1-Pyrroline-5-carboxylate + H2O (R03314). Non-enzymatic.
4) (S)-1-Pyrroline-5-carboxylate <=> L-Proline. L-Proline + NADP+ <=> (S)-1-Pyrroline-5-carboxylate + NADPH + H+ (R01251, EC 1.5.1.2). Catalysed by pyrroline-5-carboxylate reductase: proC (PAB09_01770).

Propanoyl-CoA metabolism, propanoyl-CoA => succinyl-CoA (module M00741, complete in this genome):
1) Propanoyl-CoA <=> (S)-Methylmalonyl-CoA. ATP + Propanoyl-CoA + HCO3- <=> ADP + Orthophosphate + (S)-Methylmalonyl-CoA (R01859, EC 6.4.1.3). Catalysed by acetyl-CoA/propionyl-CoA/long-chain acyl-CoA carboxylase, biotin carboxylase, biotin carboxyl carrier protein: PAB09_02985; propionyl-CoA/long-chain acyl-CoA carboxylase carboxyl transferase subunit: PAB09_03020, PAB09_03025; acyl-CoA carboxylase epsilon subunit: PAB09_03015.
2) (S)-Methylmalonyl-CoA <=> (R)-Methylmalonyl-CoA. (R)-Methylmalonyl-CoA <=> (S)-Methylmalonyl-CoA (R02765, EC 5.1.99.1). Catalysed by methylmalonyl-CoA/ethylmalonyl-CoA epimerase: mce (PAB09_05810).
3) (R)-Methylmalonyl-CoA <=> Succinyl-CoA (R00833, EC 5.4.99.2). Catalysed by methylmalonyl-CoA mutase: scpA (PAB09_07135), PAB09_07140.

Arginine biosynthesis, ornithine => arginine (module M00844, complete in this genome):
1) Carbamoyl phosphate + L-Ornithine <=> L-Citrulline. Carbamoyl phosphate + L-Ornithine <=> Orthophosphate + L-Citrulline (R01398, EC 2.1.3.3). Catalysed by ornithine carbamoyltransferase: argF (PAB09_06530).
2) L-Citrulline + L-Aspartate <=> N-(L-Arginino)succinate. ATP + L-Citrulline + L-Aspartate <=> AMP + Diphosphate + N-(L-Arginino)succinate (R01954, EC 6.3.4.5). Catalysed by argininosuccinate synthase: PAB09_06540.
3) N-(L-Arginino)succinate <=> L-Arginine + Fumarate. N-(L-Arginino)succinate <=> Fumarate + L-Arginine (R01086, EC 4.3.2.1). Catalysed by argininosuccinate lyase: argH (PAB09_06545).

GDP-Man biosynthesis, Fru-6P => GDP-Man (module M01000, complete in this genome):
1) D-Fructose 6-phosphate <=> D-Mannose 6-phosphate. D-Mannose 6-phosphate <=> D-Fructose 6-phosphate (R00772, EC 5.3.1.8). Catalysed by mannose-6-phosphate isomerase: manA (PAB09_03135).
2) D-Mannose 6-phosphate <=> D-Mannose 1-phosphate (R01818, EC 5.4.2.8). Catalysed by phosphomannomutase: PAB09_02965, PAB09_03125.
3) D-Mannose 1-phosphate <=> GDP-mannose. GTP + D-Mannose 1-phosphate <=> Diphosphate + GDP-mannose (R00885, EC 2.7.7.13). Catalysed by mannose-1-phosphate guanylyltransferase: PAB09_03105.

Cysteine biosynthesis, serine => cysteine (module M00021, complete in this genome):
1) L-Serine <=> O-Acetyl-L-serine. L-Serine + Acetyl-CoA <=> O-Acetyl-L-serine + CoA (R00586, EC 2.3.1.30). Catalysed by serine O-acetyltransferase: cysE (PAB09_10545).
2) O-Acetyl-L-serine + Hydrogen sulfide <=> L-Cysteine. O-Acetyl-L-serine + Hydrogen sulfide <=> L-Cysteine + Acetate (R00897, EC 2.5.1.47). Catalysed by cysteine synthase: cysK (PAB09_10540).

Phosphate acetyltransferase-acetate kinase pathway, acetyl-CoA => acetate (module M00579, complete in this genome):
1) Acetyl-CoA <=> Acetyl phosphate. Acetyl-CoA + Orthophosphate <=> CoA + Acetyl phosphate (R00230, EC 2.3.1.8). Catalysed by phosphate acetyltransferase: pta (PAB09_11430).
2) Acetyl phosphate <=> Acetate. ATP + Acetate <=> ADP + Acetyl phosphate (R00315, EC 2.7.2.1). Catalysed by acetate kinase: PAB09_11425.

Glycogen degradation, glycogen => glucose-6P (module M00855, complete in this genome):
1) Starch <=> D-Glucose 1-phosphate. Starch + Orthophosphate <=> Amylose + D-Glucose 1-phosphate (R02111, EC 2.4.1.1). Catalysed by glycogen phosphorylase: PAB09_08595; 4-alpha-glucanotransferase: malQ (PAB09_09635); pullulanase: pulA (PAB09_02305).
2) D-Glucose 1-phosphate <=> D-Glucose 6-phosphate (R08639, EC 5.4.2.2). Catalysed by phosphoglucomutase: pgm.

Proline degradation, proline => glutamate (module M00970, complete in this genome):
1) L-Proline <=> (S)-1-Pyrroline-5-carboxylate. L-Proline + Quinone <=> (S)-1-Pyrroline-5-carboxylate + Hydroquinone (R01253, EC 1.5.5.2). Catalysed by RHH-type transcriptional regulator, proline utilization regulon repressor / proline dehydrogenase / delta 1-pyrroline-5-carboxylate dehydrogenase: PAB09_11815.
2) (S)-1-Pyrroline-5-carboxylate <=> L-Glutamate 5-semialdehyde. L-Glutamate 5-semialdehyde <=> (S)-1-Pyrroline-5-carboxylate + H2O (R03314). Non-enzymatic.
3) L-Glutamate 5-semialdehyde <=> L-Glutamate. L-Glutamate 5-semialdehyde + NADP+ + H2O <=> L-Glutamate + NADPH + H+ (R13148, EC 1.2.1.88). Catalysed by RHH-type transcriptional regulator, proline utilization regulon repressor / proline dehydrogenase / delta 1-pyrroline-5-carboxylate dehydrogenase: PAB09_11815.

beta-Oxidation (module M00087, partly present):
1) Palmitoyl-CoA <=> trans-Hexadec-2-enoyl-CoA. Palmitoyl-CoA + FAD <=> trans-Hexadec-2-enoyl-CoA + FADH2 (R01279, EC 1.3.3.6). Catalysed by acyl-CoA oxidase: PAB09_03850.
2) trans-Hexadec-2-enoyl-CoA <=> (S)-3-Hydroxyhexadecanoyl-CoA. (S)-3-Hydroxyhexadecanoyl-CoA <=> trans-Hexadec-2-enoyl-CoA + H2O (R04738, EC 4.2.1.17). Catalysed by enoyl-CoA hydratase: PAB09_04670.
3) (S)-3-Hydroxyhexadecanoyl-CoA <=> 3-Oxopalmitoyl-CoA. (S)-3-Hydroxyhexadecanoyl-CoA + NAD+ <=> 3-Oxopalmitoyl-CoA + NADH + H+ (R04737, EC 1.1.1.35). Catalysed by 3-hydroxyacyl-CoA dehydrogenase: PAB09_00960, PAB09_07240.
4) 3-Oxopalmitoyl-CoA <=> Tetradecanoyl-CoA + Acetyl-CoA. Reaction R03991. No gene is listed for this step.
5) Tetradecanoyl-CoA <=> trans-Tetradec-2-enoyl-CoA. Tetradecanoyl-CoA + FAD <=> trans-Tetradec-2-enoyl-CoA + FADH2 (R03990, EC 1.3.3.6). Catalysed by acyl-CoA oxidase: PAB09_03850.
6) trans-Tetradec-2-enoyl-CoA <=> (S)-3-Hydroxytetradecanoyl-CoA. (S)-3-Hydroxytetradecanoyl-CoA <=> trans-Tetradec-2-enoyl-CoA + H2O (R04740, EC 4.2.1.17). Catalysed by enoyl-CoA hydratase: PAB09_04670.
7) (S)-3-Hydroxytetradecanoyl-CoA <=> 3-Oxotetradecanoyl-CoA. (S)-3-Hydroxytetradecanoyl-CoA + NAD+ <=> 3-Oxotetradecanoyl-CoA + NADH (R04739, EC 1.1.1.35). Catalysed by 3-hydroxyacyl-CoA dehydrogenase: PAB09_00960, PAB09_07240.
8) 3-Oxotetradecanoyl-CoA <=> Lauroyl-CoA + Acetyl-CoA. Reaction R03858. No gene is listed for this step.
9) Lauroyl-CoA <=> 2-trans-Dodecenoyl-CoA. Lauroyl-CoA + FAD <=> 2-trans-Dodecenoyl-CoA + FADH2 (R03857, EC 1.3.3.6). Catalysed by acyl-CoA oxidase: PAB09_03850.
10) 2-trans-Dodecenoyl-CoA <=> (S)-3-Hydroxydodecanoyl-CoA. (S)-3-Hydroxydodecanoyl-CoA <=> 2-trans-Dodecenoyl-CoA + H2O (R04170, EC 4.2.1.17). Catalysed by enoyl-CoA hydratase: PAB09_04670.
11) (S)-3-Hydroxydodecanoyl-CoA <=> 3-Oxododecanoyl-CoA. (S)-3-Hydroxydodecanoyl-CoA + NAD+ <=> 3-Oxododecanoyl-CoA + NADH + H+ (R04741, EC 1.1.1.35). Catalysed by 3-hydroxyacyl-CoA dehydrogenase: PAB09_00960, PAB09_07240.
12) 3-Oxododecanoyl-CoA <=> Decanoyl-CoA + Acetyl-CoA. Reaction R04742. No gene is listed for this step.
13) Decanoyl-CoA <=> trans-Dec-2-enoyl-CoA. Decanoyl-CoA + FAD <=> trans-Dec-2-enoyl-CoA + FADH2 (R04754, EC 1.3.3.6). Catalysed by acyl-CoA oxidase: PAB09_03850.
14) trans-Dec-2-enoyl-CoA <=> (S)-Hydroxydecanoyl-CoA. (S)-Hydroxydecanoyl-CoA <=> trans-Dec-2-enoyl-CoA + H2O (R04744, EC 4.2.1.17). Catalysed by enoyl-CoA hydratase: PAB09_04670.
15) (S)-Hydroxydecanoyl-CoA <=> 3-Oxodecanoyl-CoA. (S)-Hydroxydecanoyl-CoA + NAD+ <=> 3-Oxodecanoyl-CoA + NADH + H+ (R04743, EC 1.1.1.35). Catalysed by 3-hydroxyacyl-CoA dehydrogenase: PAB09_00960, PAB09_07240.
16) 3-Oxodecanoyl-CoA <=> Octanoyl-CoA + Acetyl-CoA. Reaction R03778. No gene is listed for this step.
17) Octanoyl-CoA <=> trans-Oct-2-enoyl-CoA. Octanoyl-CoA + FAD <=> trans-Oct-2-enoyl-CoA + FADH2 (R03777, EC 1.3.3.6). Catalysed by acyl-CoA oxidase: PAB09_03850.
18) trans-Oct-2-enoyl-CoA <=> (S)-3-Hydroxyoctanoyl-CoA. (S)-3-Hydroxyoctanoyl-CoA <=> trans-Oct-2-enoyl-CoA + H2O (R04746, EC 4.2.1.17). Catalysed by enoyl-CoA hydratase: PAB09_04670.
19) (S)-3-Hydroxyoctanoyl-CoA <=> 3-Oxooctanoyl-CoA. (S)-3-Hydroxyoctanoyl-CoA + NAD+ <=> 3-Oxooctanoyl-CoA + NADH + H+ (R04745, EC 1.1.1.35). Catalysed by 3-hydroxyacyl-CoA dehydrogenase: PAB09_00960, PAB09_07240.
20) 3-Oxooctanoyl-CoA <=> Hexanoyl-CoA + Acetyl-CoA. Reaction R04747. No gene is listed for this step.
21) Hexanoyl-CoA <=> trans-Hex-2-enoyl-CoA. Hexanoyl-CoA + FAD <=> trans-Hex-2-enoyl-CoA + FADH2 (R04751, EC 1.3.3.6). Catalysed by acyl-CoA oxidase: PAB09_03850.
22) trans-Hex-2-enoyl-CoA <=> (S)-Hydroxyhexanoyl-CoA. (S)-Hydroxyhexanoyl-CoA <=> trans-Hex-2-enoyl-CoA + H2O (R04749, EC 4.2.1.17). Catalysed by enoyl-CoA hydratase: PAB09_04670.
23) (S)-Hydroxyhexanoyl-CoA <=> 3-Oxohexanoyl-CoA. (S)-Hydroxyhexanoyl-CoA + NAD+ <=> 3-Oxohexanoyl-CoA + NADH + H+ (R04748, EC 1.1.1.35). Catalysed by 3-hydroxyacyl-CoA dehydrogenase: PAB09_00960, PAB09_07240.
24) 3-Oxohexanoyl-CoA <=> Butanoyl-CoA + Acetyl-CoA. Acetyl-CoA + Butanoyl-CoA <=> CoA + 3-Oxohexanoyl-CoA (R01177, EC 2.3.1.9). Catalysed by acetyl-CoA C-acetyltransferase: PAB09_00955, PAB09_03855, PAB09_04660, PAB09_07250.
25) Butanoyl-CoA <=> Crotonoyl-CoA. Butanoyl-CoA + FAD <=> FADH2 + Crotonoyl-CoA (R01175, EC 1.3.3.6). Catalysed by acyl-CoA oxidase: PAB09_03850.
26) Crotonoyl-CoA <=> (S)-3-Hydroxybutanoyl-CoA. (S)-3-Hydroxybutanoyl-CoA <=> Crotonoyl-CoA + H2O (R03026, EC 4.2.1.17). Catalysed by enoyl-CoA hydratase: PAB09_04670.
27) (S)-3-Hydroxybutanoyl-CoA <=> Acetoacetyl-CoA. (S)-3-Hydroxybutanoyl-CoA + NAD+ <=> Acetoacetyl-CoA + NADH + H+ (R01975, EC 1.1.1.35). Catalysed by 3-hydroxyacyl-CoA dehydrogenase: PAB09_00960, PAB09_07240.
28) Acetoacetyl-CoA <=> Acetyl-CoA. 2 Acetyl-CoA <=> CoA + Acetoacetyl-CoA (R00238, EC 2.3.1.9). Catalysed by acetyl-CoA C-acetyltransferase: PAB09_00955, PAB09_03855, PAB09_04660, PAB09_07250.

Tetrahydrofolate biosynthesis, GTP => THF (module M00126, partly present):
1) GTP <=> Formamidopyrimidine nucleoside triphosphate. GTP + H2O <=> Formamidopyrimidine nucleoside triphosphate (R00428, EC 3.5.4.16). Catalysed by GTP cyclohydrolase IA: folE (PAB09_11160).
2) Formamidopyrimidine nucleoside triphosphate <=> 2,5-Diaminopyrimidine nucleoside triphosphate. Formamidopyrimidine nucleoside triphosphate + H2O <=> 2,5-Diaminopyrimidine nucleoside triphosphate + Formate (R05046, EC 3.5.4.16). Catalysed by GTP cyclohydrolase IA: folE.
3) 2,5-Diaminopyrimidine nucleoside triphosphate <=> 2,5-Diamino-6-(5'-triphosphoryl-3',4'-trihydroxy-2'-oxopentyl)-amino-4-oxopyrimidine (R05048, EC 3.5.4.16). Catalysed by GTP cyclohydrolase IA: folE.
4) 2,5-Diamino-6-(5'-triphosphoryl-3',4'-trihydroxy-2'-oxopentyl)-amino-4-oxopyrimidine <=> 7,8-Dihydroneopterin 3'-triphosphate. 7,8-Dihydroneopterin 3'-triphosphate + H2O <=> 2,5-Diamino-6-(5'-triphosphoryl-3',4'-trihydroxy-2'-oxopentyl)-amino-4-oxopyrimidine (R04639, EC 3.5.4.16). Catalysed by GTP cyclohydrolase IA: folE.
5) 7,8-Dihydroneopterin 3'-triphosphate <=> Dihydroneopterin phosphate. Reaction R04638. No gene is listed for this step.
6) Dihydroneopterin phosphate <=> 7,8-Dihydroneopterin. Reaction R04621. No gene is listed for this step.
7) 7,8-Dihydroneopterin <=> 6-(Hydroxymethyl)-7,8-dihydropterin. 7,8-Dihydroneopterin <=> Glycolaldehyde + 6-(Hydroxymethyl)-7,8-dihydropterin (R03504, EC 4.1.2.25). Catalysed by 7,8-dihydroneopterin aldolase/epimerase/oxygenase: folB (PAB09_11150).
8) 6-(Hydroxymethyl)-7,8-dihydropterin <=> 6-Hydroxymethyl-7,8-dihydropterin diphosphate. ATP + 6-(Hydroxymethyl)-7,8-dihydropterin <=> AMP + 6-Hydroxymethyl-7,8-dihydropterin diphosphate (R03503, EC 2.7.6.3). Catalysed by 2-amino-4-hydroxy-6-hydroxymethyldihydropteridine diphosphokinase: folK (PAB09_11145).
9) From the product of step 7: 6-(Hydroxymethyl)-7,8-dihydropterin <=> Dihydropteroate. 6-(Hydroxymethyl)-7,8-dihydropterin + 4-Aminobenzoate <=> Dihydropteroate + H2O (R03066, EC 2.5.1.15). Catalysed by dihydropteroate synthase: folP (PAB09_11155).
10) From the product of step 8: 6-Hydroxymethyl-7,8-dihydropterin diphosphate <=> Dihydropteroate. 6-Hydroxymethyl-7,8-dihydropterin diphosphate + 4-Aminobenzoate <=> Diphosphate + Dihydropteroate (R03067, EC 2.5.1.15). Catalysed by dihydropteroate synthase: folP.
11) Dihydropteroate <=> Dihydrofolate. ATP + Dihydropteroate + L-Glutamate <=> ADP + Orthophosphate + Dihydrofolate (R02237, EC 6.3.2.12, 6.3.2.17). Catalysed by dihydrofolate synthase / folylpolyglutamate synthase: PAB09_09910.
12) Dihydrofolate <=> Tetrahydrofolate. Tetrahydrofolate + NAD+ <=> Dihydrofolate + NADH + H+ (R00936, EC 1.5.1.3). Catalysed by dihydrofolate reductase: PAB09_04285. Alternatively: Tetrahydrofolate + NADP+ <=> Dihydrofolate + NADPH + H+ (R00939, EC 1.5.1.3). Catalysed by dihydrofolate reductase: PAB09_04285.

Cobalamin biosynthesis, aerobic, uroporphyrinogen III => precorrin 2 => cobyrinate a,c-diamide (module M00925, partly present):
1) Uroporphyrinogen III <=> Precorrin 2. 2 S-Adenosyl-L-methionine + Uroporphyrinogen III <=> 2 S-Adenosyl-L-homocysteine + Precorrin 2 (R03194, EC 2.1.1.107). Catalysed by uroporphyrin-III C-methyltransferase: cobA (PAB09_08255).
2) Precorrin 2 <=> Precorrin 3A. S-Adenosyl-L-methionine + Precorrin 2 <=> S-Adenosyl-L-homocysteine + Precorrin 3A + H+ (R03948, EC 2.1.1.130). Catalysed by precorrin-2 C20-methyltransferase / precorrin-3B C17-methyltransferase: cobJ (PAB09_06910).
3) Precorrin 3A <=> Precorrin 3B. Precorrin 3A + Oxygen + NADH + H+ <=> Precorrin 3B + NAD+ + H2O (R05217, EC 1.14.13.83). Catalysed by precorrin-3B synthase: PAB09_06900.
4) Precorrin 3B <=> Precorrin 4. S-Adenosyl-L-methionine + Precorrin 3B <=> S-Adenosyl-L-homocysteine + Precorrin 4 (R05180, EC 2.1.1.131). Catalysed by precorrin-2 C20-methyltransferase / precorrin-3B C17-methyltransferase: cobJ.
5) Precorrin 4 <=> Precorrin 5. S-Adenosyl-L-methionine + Precorrin 4 <=> S-Adenosyl-L-homocysteine + Precorrin 5 (R05181, EC 2.1.1.133). Catalysed by precorrin-4/cobalt-precorrin-4 C11-methyltransferase: cobM (PAB09_06930).
6) Precorrin 5 <=> Precorrin 6X. Precorrin 6X + Acetate + S-Adenosyl-L-homocysteine <=> Precorrin 5 + S-Adenosyl-L-methionine + H2O (R05219, EC 2.1.1.152). Catalysed by precorrin-6A synthase: cobF (PAB09_04275).
7) Precorrin 6X <=> Precorrin 6Y. Precorrin 6Y + NADP+ <=> Precorrin 6X + NADPH + H+ (R05150, EC 1.3.1.54). Catalysed by precorrin-6A/cobalt-precorrin-6A reductase: PAB09_06925.
8) Precorrin 6Y <=> Precorrin 8X. 2 S-Adenosyl-L-methionine + Precorrin 6Y <=> 2 S-Adenosyl-L-homocysteine + Precorrin 8X + CO2 (R05149, EC 2.1.1.132). Catalysed by precorrin-6B C5,15-methyltransferase / cobalt-precorrin-6B C5,C15-methyltransferase: cbiE (PAB09_06935).
9) Precorrin 8X <=> Hydrogenobyrinate (R05177, EC 5.4.99.61). Catalysed by precorrin-8X/cobalt-precorrin-8 methylmutase: PAB09_06905.
10) Hydrogenobyrinate <=> Hydrogenobyrinate a,c diamide. Hydrogenobyrinate + 2 L-Glutamine + 2 ATP + 2 H2O <=> Hydrogenobyrinate a,c diamide + 2 Orthophosphate + 2 L-Glutamate + 2 ADP (R05224, EC 6.3.5.9). Catalysed by cobyrinic acid a,c-diamide synthase: PAB09_08270.
11) Hydrogenobyrinate a,c diamide <=> Cob(II)yrinate a,c diamide. Hydrogenobyrinate a,c diamide + Cobalt ion + ATP + H2O <=> Cob(II)yrinate a,c diamide + Orthophosphate + ADP + H+ (R05227, EC 6.6.1.2). Catalysed by cobaltochelatase CobN: cobN (PAB09_06890).

Glycolysis (Embden-Meyerhof pathway), glucose => pyruvate (module M00001, partly present):
1) alpha-D-Glucose <=> alpha-D-Glucose 6-phosphate. Reaction R01786 (PAB09_03295, PAB09_08970), as in step 1 of module M00549. Alternatively: Reaction R02189 (PAB09_07880), as in step 1 of module M00549.
2) alpha-D-Glucose 6-phosphate <=> D-Fructose 6-phosphate. Reaction R13199. No gene is listed for this step.
3) D-Fructose 6-phosphate <=> D-Fructose 1,6-bisphosphate. ATP + D-Fructose 6-phosphate <=> ADP + D-Fructose 1,6-bisphosphate (R00756, EC 2.7.1.11). Catalysed by ATP-dependent phosphofructokinase / diphosphate-dependent phosphofructokinase: PAB09_05950.
4) D-Fructose 1,6-bisphosphate <=> Glycerone phosphate + D-Glyceraldehyde 3-phosphate. Reaction R01068 (fbaA), as in step 7 of module M00003.
5) Glycerone phosphate <=> D-Glyceraldehyde 3-phosphate. Reaction R01015 (tpiA), as in step 6 of module M00003.
6) D-Glyceraldehyde 3-phosphate <=> 3-Phospho-D-glyceroyl phosphate. Reaction R01061 (PAB09_04645, gap), as in step 5 of module M00003.
7) 3-Phospho-D-glyceroyl phosphate <=> 3-Phospho-D-glycerate. Reaction R01512 (PAB09_07360), as in step 4 of module M00003.
8) 3-Phospho-D-glycerate <=> 2-Phospho-D-glycerate. Reaction R01518 (PAB09_01740), as in step 3 of module M00003.
9) 2-Phospho-D-glycerate <=> Phosphoenolpyruvate. Reaction R00658 (eno), as in step 2 of module M00003.
10) Phosphoenolpyruvate <=> Pyruvate. ATP + Pyruvate <=> ADP + Phosphoenolpyruvate (R00200, EC 2.7.1.40). Catalysed by pyruvate kinase: pyk (PAB09_08600), PAB09_12300.

Reductive citrate cycle (Arnon-Buchanan cycle) (module M00173, partly present):
1) Acetyl-CoA <=> Pyruvate. Reaction R01196 or R10866. No gene is listed for this step.
2) Pyruvate <=> Phosphoenolpyruvate. Reaction R00199 or R00206. No gene is listed for this step.
3) Phosphoenolpyruvate <=> Oxaloacetate. Orthophosphate + Oxaloacetate <=> H2O + Phosphoenolpyruvate + CO2 (R00345, EC 4.1.1.31). Catalysed by phosphoenolpyruvate carboxylase: ppc (PAB09_03950), ppc (PAB09_07350).
- Alternative to steps 2-3: Pyruvate <=> Oxaloacetate. ATP + Pyruvate + HCO3- <=> ADP + Orthophosphate + Oxaloacetate (R00344, EC 6.4.1.1). Catalysed by pyruvate carboxylase: PAB09_02980.
4) Oxaloacetate <=> (S)-Malate. Reaction R00342 (PAB09_09920), as in step 10 of module M00009.
5) (S)-Malate <=> Fumarate. Reaction R01082 (PAB09_04985), as in step 9 of module M00009.
6) Fumarate <=> Succinate. Reaction R02164 (PAB09_01675, PAB09_01680, PAB09_01670), as in step 8 of module M00009.
7) Succinate <=> Succinyl-CoA. Reaction R00405 (sucD, sucC), as in step 7 of module M00009.
8) Succinyl-CoA <=> 2-Oxoglutarate. Reaction R01197. No gene is listed for this step.
9) 2-Oxoglutarate <=> Isocitrate. Reaction R00267 (PAB09_02895), as in step 3 of module M00009.
10) Isocitrate <=> cis-Aconitate. Reaction R01900 (can), as in step 2 of module M00009.
11) cis-Aconitate <=> Citrate. Reaction R01325 (can), as in step 2 of module M00009.
12) Citrate <=> (3S)-Citryl-CoA. Reaction R01322. No gene is listed for this step.
13) (3S)-Citryl-CoA <=> Oxaloacetate + Acetyl-CoA. Reaction R00354. No gene is listed for this step.

Riboflavin biosynthesis, plants and bacteria, GTP => riboflavin/FMN/FAD (module M00125, partly present):
1) GTP <=> 2,5-Diamino-6-(5-phospho-D-ribosylamino)pyrimidin-4(3H)-one. GTP + 4 H2O <=> Formate + 2,5-Diamino-6-(5-phospho-D-ribosylamino)pyrimidin-4(3H)-one + 2 Orthophosphate (R00425, EC 3.5.4.25). Catalysed by 3,4-dihydroxy 2-butanone 4-phosphate synthase / GTP cyclohydrolase II: PAB09_07400.
2) 2,5-Diamino-6-(5-phospho-D-ribosylamino)pyrimidin-4(3H)-one <=> 5-Amino-6-(5'-phosphoribosylamino)uracil. 2,5-Diamino-6-(5-phospho-D-ribosylamino)pyrimidin-4(3H)-one + H2O <=> 5-Amino-6-(5'-phosphoribosylamino)uracil + Ammonia (R03459, EC 3.5.4.26). Catalysed by diaminohydroxyphosphoribosylaminopyrimidine deaminase / 5-amino-6-(5-phosphoribosylamino)uracil reductase: ribD (PAB09_07410).
3) 5-Amino-6-(5'-phosphoribosylamino)uracil <=> 5-Amino-6-(5'-phospho-D-ribitylamino)uracil. 5-Amino-6-(5'-phospho-D-ribitylamino)uracil + NADP+ <=> 5-Amino-6-(5'-phosphoribosylamino)uracil + NADPH + H+ (R03458, EC 1.1.1.193). Catalysed by diaminohydroxyphosphoribosylaminopyrimidine deaminase / 5-amino-6-(5-phosphoribosylamino)uracil reductase: ribD.
4) 5-Amino-6-(5'-phospho-D-ribitylamino)uracil <=> 5-Amino-6-(1-D-ribitylamino)uracil. Reaction R07280. No gene is listed for this step.
5) New starting compound: D-Ribulose 5-phosphate <=> L-3,4-Dihydroxybutan-2-one 4-phosphate. D-Ribulose 5-phosphate <=> L-3,4-Dihydroxybutan-2-one 4-phosphate + Formate (R07281, EC 4.1.99.12). Catalysed by 3,4-dihydroxy 2-butanone 4-phosphate synthase / GTP cyclohydrolase II: PAB09_07400.
6) 5-Amino-6-(1-D-ribitylamino)uracil + L-3,4-Dihydroxybutan-2-one 4-phosphate <=> 6,7-Dimethyl-8-(D-ribityl)lumazine. 5-Amino-6-(1-D-ribitylamino)uracil + L-3,4-Dihydroxybutan-2-one 4-phosphate <=> 6,7-Dimethyl-8-(D-ribityl)lumazine + 2 H2O + Orthophosphate (R04457, EC 2.5.1.78). Catalysed by 6,7-dimethyl-8-ribityllumazine synthase: ribH (PAB09_07395).
7) 6,7-Dimethyl-8-(D-ribityl)lumazine <=> Riboflavin. 2 6,7-Dimethyl-8-(D-ribityl)lumazine <=> Riboflavin + 5-Amino-6-(1-D-ribitylamino)uracil (R00066, EC 2.5.1.9). Catalysed by riboflavin synthase: PAB09_07405.
8) Riboflavin <=> FMN. ATP + Riboflavin <=> ADP + FMN (R00549, EC 2.7.1.26). Catalysed by riboflavin kinase / FMN adenylyltransferase: PAB09_08185.
9) FMN <=> FAD. ATP + FMN <=> Diphosphate + FAD (R00161, EC 2.7.7.2). Catalysed by riboflavin kinase / FMN adenylyltransferase: PAB09_08185.

Heme biosynthesis, plants and bacteria, glutamate => heme (module M00121, partly present):
1) L-Glutamate <=> L-Glutamyl-tRNA(Glu). tRNA(Glu) + L-Glutamate + ATP <=> L-Glutamyl-tRNA(Glu) + Diphosphate + AMP (R05578, EC 6.1.1.17). Catalysed by glutamyl-tRNA synthetase: gluQRS (PAB09_01060), gltX (PAB09_06100).
2) L-Glutamyl-tRNA(Glu) <=> (S)-4-Amino-5-oxopentanoate. L-Glutamyl-tRNA(Glu) + NADPH + H+ <=> (S)-4-Amino-5-oxopentanoate + tRNA(Glu) + NADP+ (R04109, EC 1.2.1.70). Catalysed by glutamyl-tRNA reductase: PAB09_01795.
3) (S)-4-Amino-5-oxopentanoate <=> 5-Aminolevulinate. 5-Aminolevulinate <=> (S)-4-Amino-5-oxopentanoate (R02272, EC 5.4.3.8). Catalysed by glutamate-1-semialdehyde 2,1-aminomutase: hemL (PAB09_01840).
4) 5-Aminolevulinate <=> Porphobilinogen. 2 5-Aminolevulinate <=> Porphobilinogen + 2 H2O (R00036, EC 4.2.1.24). Catalysed by porphobilinogen synthase: hemB (PAB09_01810).
5) Porphobilinogen <=> Hydroxymethylbilane. 4 Porphobilinogen + H2O <=> Hydroxymethylbilane + 4 Ammonia (R00084, EC 2.5.1.61). Catalysed by hydroxymethylbilane synthase: hemC (PAB09_01800).
6) Hydroxymethylbilane <=> Uroporphyrinogen III. Reaction R03165. No gene is listed for this step.
7) Uroporphyrinogen III <=> Coproporphyrinogen III. Uroporphyrinogen III <=> Coproporphyrinogen III + 4 CO2 (R03197, EC 4.1.1.37). Catalysed by uroporphyrinogen decarboxylase: hemE (PAB09_01830).
8) Coproporphyrinogen III <=> Protoporphyrinogen IX. Reaction R03220 or R06895. No gene is listed for this step.
9) Protoporphyrinogen IX <=> Protoporphyrin. Protoporphyrinogen IX + 3 Oxygen <=> Protoporphyrin + 3 Hydrogen peroxide (R03222, EC 1.3.3.4). Catalysed by protoporphyrinogen/coproporphyrinogen III oxidase: PAB09_01835.
10) Protoporphyrin <=> Heme. Protoporphyrin + Fe2+ <=> Heme + 2 H+ (R00310, EC 4.98.1.1). Catalysed by protoporphyrin/coproporphyrin ferrochelatase: PAB09_07175.

Heme biosynthesis, bacteria, glutamyl-tRNA => coproporphyrin III => heme (module M00926, partly present):
1) L-Glutamyl-tRNA(Glu) <=> (S)-4-Amino-5-oxopentanoate. Reaction R04109 (PAB09_01795), as in step 2 of module M00121.
2) (S)-4-Amino-5-oxopentanoate <=> 5-Aminolevulinate. Reaction R02272 (hemL), as in step 3 of module M00121.
3) 5-Aminolevulinate <=> Porphobilinogen. Reaction R00036 (hemB), as in step 4 of module M00121.
4) Porphobilinogen <=> Hydroxymethylbilane. Reaction R00084 (hemC), as in step 5 of module M00121.
5) Hydroxymethylbilane <=> Uroporphyrinogen III. Reaction R03165. No gene is listed for this step.
6) Uroporphyrinogen III <=> Coproporphyrinogen III. Reaction R03197 (hemE), as in step 7 of module M00121.
7) Coproporphyrinogen III <=> Coproporphyrin III. Coproporphyrinogen III + 3 Oxygen <=> Coproporphyrin III + 3 Hydrogen peroxide (R04178, EC 1.3.3.15). Catalysed by protoporphyrinogen/coproporphyrinogen III oxidase: PAB09_01835.
8) Coproporphyrin III <=> Fe-coproporphyrin III. Fe-coproporphyrin III + 2 H+ <=> Coproporphyrin III + Fe2+ (R11329, EC 4.99.1.9). Catalysed by protoporphyrin/coproporphyrin ferrochelatase: PAB09_07175.
9) Fe-coproporphyrin III <=> Heme. Fe-coproporphyrin III + 2 Hydrogen peroxide <=> Heme + 2 CO2 + 4 H2O (R11522, EC 1.3.98.5). Catalysed by hydrogen peroxide-dependent heme synthase: PAB09_07820.

Menaquinone biosynthesis, chorismate (+ polyprenyl-PP) => menaquinol (module M00116, partly present):
1) Chorismate <=> Isochorismate (R01717, EC 5.4.4.2). Catalysed by isochorismate synthase: PAB09_06095.
2) Isochorismate <=> 2-Succinyl-5-enolpyruvyl-6-hydroxy-3-cyclohexene-1-carboxylate. Isochorismate + 2-Oxoglutarate <=> 2-Succinyl-5-enolpyruvyl-6-hydroxy-3-cyclohexene-1-carboxylate + CO2 (R08165, EC 2.2.1.9). Catalysed by 2-succinyl-5-enolpyruvyl-6-hydroxy-3-cyclohexene-1-carboxylate synthase: menD (PAB09_01950).
3) 2-Succinyl-5-enolpyruvyl-6-hydroxy-3-cyclohexene-1-carboxylate <=> (1R,6R)-6-Hydroxy-2-succinylcyclohexa-2,4-diene-1-carboxylate. Reaction R08166. No gene is listed for this step.
4) (1R,6R)-6-Hydroxy-2-succinylcyclohexa-2,4-diene-1-carboxylate <=> 2-Succinylbenzoate. 2-Succinylbenzoate + H2O <=> (1R,6R)-6-Hydroxy-2-succinylcyclohexa-2,4-diene-1-carboxylate (R04031, EC 4.2.1.113). Catalysed by o-succinylbenzoate synthase: PAB09_01925.
5) 2-Succinylbenzoate <=> 2-Succinylbenzoyl-CoA. ATP + 2-Succinylbenzoate + CoA <=> AMP + Diphosphate + 2-Succinylbenzoyl-CoA (R04030, EC 6.2.1.26). Catalysed by o-succinylbenzoate---CoA ligase: menE (PAB09_01895).
6) 2-Succinylbenzoyl-CoA <=> 1,4-Dihydroxy-2-naphthoyl-CoA. 2-Succinylbenzoyl-CoA <=> 1,4-Dihydroxy-2-naphthoyl-CoA + H2O (R07263, EC 4.1.3.36). Catalysed by naphthoate synthase: PAB09_01905.
7) 1,4-Dihydroxy-2-naphthoyl-CoA <=> 1,4-Dihydroxy-2-naphthoate. Reaction R07262. No gene is listed for this step.
8) 1,4-Dihydroxy-2-naphthoate + all-trans-Polyprenyl diphosphate <=> Demethylmenaquinol. all-trans-Polyprenyl diphosphate + 1,4-Dihydroxy-2-naphthoate <=> Demethylmenaquinol + Diphosphate + CO2 (R10757, EC 2.5.1.74). Catalysed by 1,4-dihydroxy-2-naphthoate polyprenyltransferase: PAB09_01885.
9) Demethylmenaquinol <=> Menaquinol. Demethylmenaquinol + S-Adenosyl-L-methionine <=> Menaquinol + S-Adenosyl-L-homocysteine (R09736, EC 2.1.1.163). Catalysed by demethylmenaquinone methyltransferase / 2-methoxy-6-polyprenyl-1,4-benzoquinol methylase: PAB09_01970.

De novo pyrimidine biosynthesis, glutamine (+ PRPP) => UMP (module M00051, partly present):
1) L-Glutamine <=> Carbamoyl phosphate. 2 ATP + L-Glutamine + HCO3- + H2O <=> 2 ADP + Orthophosphate + L-Glutamate + Carbamoyl phosphate (R00575, EC 6.3.5.5). Catalysed by carbamoyl-phosphate synthase large subunit: carB (PAB09_07470); carbamoyl-phosphate synthase small subunit: carA (PAB09_07475).
2) Carbamoyl phosphate <=> N-Carbamoyl-L-aspartate. Carbamoyl phosphate + L-Aspartate <=> Orthophosphate + N-Carbamoyl-L-aspartate (R01397, EC 2.1.3.2). Catalysed by aspartate carbamoyltransferase catalytic subunit: PAB09_07485.
